One subsystem of Cecum.out.p_ctg.gfa.seq.fa.len.linear.fa.bin.684 (ParkinsonLab/ChickenGIT_modeling), a genome-scale metabolic model of an organism or community that the file does not name: 20 reactions and 6 genes.

1. Ethanol:NAD+ oxidoreductase, EC 1.1.1.1
   NAD + Ethanol <-> H+ + NADH + Acetaldehyde  (cytosol)
   Genes: sequence_3_109869_108721 or sequence_4_35589_36719
   KEGG R00754; MetaNetX MNXR95725

2. (2R,3S)-3-methylmalate:NAD+ oxidoreductase, EC 1.1.1.85
   NAD + D-erythro-3-Methylmalate -> CO2 + NADH + 2-Oxobutyrate  (cytosol)
   Genes: sequence_1_88450_89523
   KEGG R00994; MetaNetX MNXR106779

3. Glycerol:NAD+ oxidoreductase, EC 1.1.1.1
   NAD + Glycerol <-> H+ + NADH + D-Glyceraldehyde  (cytosol)
   Genes: sequence_3_109869_108721 or sequence_4_35589_36719 or sequence_5_128342_127503
   KEGG R01036; MetaNetX MNXR95709

4. Retinol:NAD+ oxidoreductase, EC 1.1.1.1
   NAD + Retinol <-> H+ + NADH + Retinal  (cytosol)
   Genes: sequence_3_109869_108721 or sequence_4_35589_36719
   KEGG R02124; MetaNetX MNXR103439

5. Propane-1,3-diol:NAD+ 1-oxidoreductase, EC 1.1.1.202
   H+ + NADH + Propanal <-> NAD + Optal  (cytosol)
   Genes: sequence_3_109812_108706 or sequence_4_35586_36722
   KEGG R02377; MetaNetX MNXR95727

6. Phenylethylalcohol:NAD+ oxidoreductase, EC 1.1.1.1
   NAD + 2-phenylethanol <-> H+ + NADH + alpha-Tolualdehyde  (cytosol)
   Genes: sequence_3_109869_108721 or sequence_4_35589_36719
   KEGG R02611; MetaNetX MNXR95722

7. 4-Hydroxyphenylethanol:NAD+ oxidoreductase, EC 1.1.1.1
   NAD + Tyrosol <-> H+ + NADH + 4-Hydroxyphenylacetaldehyde  (cytosol)
   Genes: sequence_3_109869_108721 or sequence_4_35589_36719
   KEGG R04304; MetaNetX MNXR108795

8. 3-Isopropylmalate:NAD+ oxidoreductase, EC 1.1.1.85
   NAD + 3-Isopropylmalate <-> H+ + NADH + 2-isopropyl-3-oxosuccinate  (cytosol)
   Genes: sequence_1_88450_89523
   KEGG R04426; MetaNetX MNXR100878

9. rxn03282, EC 1.1.1.1
   NAD + 5beta-Cholestane-3alpha,7alpha,26-triol <-> H+ + NADH + 3alpha,7alpha-Dihydroxy-5beta-cholestan-26-al  (cytosol)
   Genes: sequence_3_109869_108721 or sequence_4_35589_36719
   KEGG R04805; MetaNetX MNXR109129

10. 3,4-Dihydroxyphenylethyleneglycol:NAD+ oxidoreductase, EC 1.1.1.1
   NAD + 3,4-Dihydroxyphenylethyleneglycol <-> H+ + NADH + 3,4-Dihydroxymandelaldehyde  (cytosol)
   Genes: sequence_3_109869_108721 or sequence_4_35589_36719
   KEGG R04880; MetaNetX MNXR94833

11. 3-Methylbutanol:NAD(P) oxidoreductase, EC 1.1.1.1
   NAD + Isoamyl alcohol <-> H+ + NADH + 3-Methylbutanal  (cytosol)
   Genes: sequence_3_109869_108721 or sequence_4_35589_36719
   MetaNetX MNXR95720

12. 1-hydroxymethylnaphthalene:NAD+ oxidoreductase, EC 1.1.1.1
   NAD + 1-Naphthalenemethanol <-> H+ + NADH + 1-Naphthaldehyde  (cytosol)
   Genes: sequence_3_109869_108721 or sequence_4_35589_36719
   KEGG R06917; MetaNetX MNXR110642

13. (2-naphthyl)methanol:NAD+ oxidoreductase, EC 1.1.1.1
   NAD + (2-Naphthyl)methanol <-> H+ + NADH + 2-Naphthaldehyde  (cytosol)
   Genes: sequence_3_109869_108721 or sequence_4_35589_36719
   KEGG R06927; MetaNetX MNXR110652

14. Trichloroethanol:NAD+ oxidoreductase, EC 1.1.1.1
   H+ + NADH + Chloral hydrate -> H2O + NAD + Trichloroethanol  (cytosol)
   Genes: sequence_3_109869_108721 or sequence_4_35589_36719
   KEGG R07105; MetaNetX MNXR110813

15. 3-isopropylmalate dehydrogenase, EC 1.1.1.85
   NAD + 3-Isopropylmalate -> CO2 + NADH + 4MOP  (cytosol)
   Genes: sequence_1_88450_89523
   KEGG R10052; MetaNetX MNXR113436

16. alcophosphamide:NAD+ oxidoreductase, EC 1.1.1.1
   H+ + NADH + Aldophosphamide <-> NAD + Alcophosphamide  (cytosol)
   Genes: sequence_3_109869_108721 or sequence_4_35589_36719
   KEGG R08281; MetaNetX MNXR111836

17. 2-phenyl-1,3-propanediol monocarbamate:NAD+ oxidoreductase, EC 1.1.1.1
   NAD + 2-Phenyl-1,3-propanediol monocarbamate <-> H+ + NADH + 3-Carbamoyl-2-phenylpropionaldehyde  (cytosol)
   Genes: sequence_3_109869_108721 or sequence_4_35589_36719
   KEGG R08306; MetaNetX MNXR111858

18. 4-hydroxy-5-phenyltetrahydro-1,3-oxazin-2-one:NAD+ oxidoreductase, EC 1.1.1.1
   NAD + 4-Hydroxy-5-phenyltetrahydro-1,3-oxazin-2-one <-> H+ + NADH + 5-Phenyl-1,3-oxazinane-2,4-dione  (cytosol)
   Genes: sequence_3_109869_108721 or sequence_4_35589_36719
   KEGG R08310; MetaNetX MNXR111862

19. trans-3-Chloro-2-propene-1-ol:NAD+ oxidoreductase, EC 1.1.1.1
   NAD + trans-3-Chloro-2-propene-1-ol <-> H+ + NADH + 3-Chloroallyl aldehyde  (cytosol)
   Genes: sequence_3_109869_108721 or sequence_4_35589_36719
   KEGG R05233; MetaNetX MNXR109409

20. cis-3-Chloro-2-propene-1-ol:NAD+ oxidoreductase, EC 1.1.1.1
   NAD + cis-3-Chloro-2-propene-1-ol <-> H+ + NADH + cis-3-Chloroallyl aldehyde  (cytosol)
   Genes: sequence_3_109869_108721 or sequence_4_35589_36719
   KEGG R05234; MetaNetX MNXR109410

Subsystem: 3-methylbutanol biosynthesis (engineered)